unknown_taxon_SEED_model (opencobra/COBRA.papers): Alanine, aspartate and glutamate metabolism
Organism: Achromobacter insuavis
15 reactions and 38 genes.
The model file names no subsystems; reactions are grouped by the subsystem or pathway that their identifiers have in BiGG, VMH, KEGG or MetaCyc, so a group may be only a fragment of its pathway.

- 2 H2O + NAD + 1-Pyrroline-5-carboxylate <-> NADH + L-Glutamate + H+ in the cytosol_0. S 1 pyrroline 5 carboxylate NAD plus oxidoreductase (EC 1.5.1.12), encoded by Achromobacter_insuavis_AXX_A__.RAST.CDS.6075 or Achromobacter_insuavis_AXX_A__.RAST.CDS.6076.
- L-Glutamine + D-fructose-6-phosphate <-> L-Glutamate + D-Glucosamine phosphate in the cytosol_0. L glutamine D fructose 6 phosphate isomerase deaminating (EC 2.6.1.16), encoded by Achromobacter_insuavis_AXX_A__.RAST.CDS.2384.
- H2O + NAD + L-Glutamate <-> NADH + NH3 + 2-Oxoglutarate + H+ in the cytosol_0. L-Glutamate:NAD+ oxidoreductase (deaminating) (EC 1.4.1.2, 1.4.1.3, 1.4.1.4), encoded by Achromobacter_insuavis_AXX_A__.RAST.CDS.5418.
- 2-Oxoglutarate + GABA <-> L-Glutamate + 4-Oxobutanoate in the cytosol_0. 4-Aminobutanoate:2-oxoglutarate aminotransferase (EC 2.6.1.19), encoded by Achromobacter_insuavis_AXX_A__.RAST.CDS.226.
- ATP + NH3 + L-Glutamate -> ADP + Phosphate + L-Glutamine + H+ in the cytosol_0. L-Glutamate:ammonia ligase (ADP-forming) (EC 6.3.1.2), encoded by Achromobacter_insuavis_AXX_A__.RAST.CDS.4862.
- H2O + ATP + L-Aspartate + L-Glutamine -> PPi + AMP + L-Glutamate + 2 H+ + L-Asparagine in the cytosol_0. L-aspartate:L-glutamine amido-ligase (AMP-forming) (EC 6.3.5.4), encoded by Achromobacter_insuavis_AXX_A__.RAST.CDS.1346.
- H2O + NADP + L-Glutamate <-> NADPH + NH3 + 2-Oxoglutarate + H+ in the cytosol_0. L-Glutamate:NADP+ oxidoreductase (deaminating) (EC 1.4.1.3, 1.4.1.4), encoded by Achromobacter_insuavis_AXX_A__.RAST.CDS.5418 or Achromobacter_insuavis_AXX_A__.RAST.CDS.1779.
- 2-Oxoglutarate + L-Aspartate <-> L-Glutamate + Oxaloacetate in the cytosol_0. L-Aspartate:2-oxoglutarate aminotransferase (EC 2.6.1.1), encoded by Achromobacter_insuavis_AXX_A__.RAST.CDS.5 or Achromobacter_insuavis_AXX_A__.RAST.CDS.1358 or Achromobacter_insuavis_AXX_A__.RAST.CDS.5381 or Achromobacter_insuavis_AXX_A__.RAST.CDS.3785 or Achromobacter_insuavis_AXX_A__.RAST.CDS.2916 or Achromobacter_insuavis_AXX_A__.RAST.CDS.5196 or Achromobacter_insuavis_AXX_A__.RAST.CDS.1415 or Achromobacter_insuavis_AXX_A__.RAST.CDS.2090 or Achromobacter_insuavis_AXX_A__.RAST.CDS.1105 or Achromobacter_insuavis_AXX_A__.RAST.CDS.5352 or Achromobacter_insuavis_AXX_A__.RAST.CDS.445 or Achromobacter_insuavis_AXX_A__.RAST.CDS.2742 or Achromobacter_insuavis_AXX_A__.RAST.CDS.1174 or Achromobacter_insuavis_AXX_A__.RAST.CDS.1024 or Achromobacter_insuavis_AXX_A__.RAST.CDS.4235 or Achromobacter_insuavis_AXX_A__.RAST.CDS.3235 or Achromobacter_insuavis_AXX_A__.RAST.CDS.6233 or Achromobacter_insuavis_AXX_A__.RAST.CDS.4666 or Achromobacter_insuavis_AXX_A__.RAST.CDS.5271.
- NADP + 2 L-Glutamate <-> NADPH + 2-Oxoglutarate + L-Glutamine + H+ in the cytosol_0. L-Glutamate:NADP+ oxidoreductase (transaminating) (EC 1.4.1.13), encoded by Achromobacter_insuavis_AXX_A__.RAST.CDS.2355 and Achromobacter_insuavis_AXX_A__.RAST.CDS.2354.
- H2O + L-Glutamine -> NH3 + L-Glutamate in the cytosol_0. L-Glutamine amidohydrolase (EC 3.5.1.2, 3.5.1.38, 6.3.5.4), encoded by Achromobacter_insuavis_AXX_A__.RAST.CDS.4427.
- H2O + L-Asparagine -> NH3 + L-Aspartate in the cytosol_0. L-Asparagine amidohydrolase (EC 3.5.1.1, 3.5.1.38), encoded by Achromobacter_insuavis_AXX_A__.RAST.CDS.3216 or Achromobacter_insuavis_AXX_A__.RAST.CDS.2081.
- ATP + L-Aspartate + Citrulline <-> PPi + AMP + 2 H+ + L-Argininosuccinate in the cytosol_0. L-Citrulline:L-aspartate ligase (AMP-forming) (EC 6.3.4.5), encoded by Achromobacter_insuavis_AXX_A__.RAST.CDS.3920.
- L-Argininosuccinate <-> L-Arginine + Fumarate in the cytosol_0. 2 Nomega L argininosuccinate arginine lyase fumarate forming (EC 4.3.2.1), encoded by Achromobacter_insuavis_AXX_A__.RAST.CDS.4424 or Achromobacter_insuavis_AXX_A__.RAST.CDS.1448 or Achromobacter_insuavis_AXX_A__.RAST.CDS.5609.
- L-Aspartate <-> NH3 + Fumarate in the cytosol_0. L-Aspartate ammonia-lyase (EC 3.5.1.38, 4.3.1.1), encoded by Achromobacter_insuavis_AXX_A__.RAST.CDS.4945.
- H2O + NAD + 4-Oxobutanoate -> NADH + Succinate + 2 H+ in the cytosol_0. Succinate-semialdehyde:NAD+ oxidoreductase (EC 1.2.1.16, 1.2.1.24), encoded by Achromobacter_insuavis_AXX_A__.RAST.CDS.72.

Genes: Achromobacter_insuavis_AXX_A__.RAST.CDS.1346, Achromobacter_insuavis_AXX_A__.RAST.CDS.4424, Achromobacter_insuavis_AXX_A__.RAST.CDS.1448, Achromobacter_insuavis_AXX_A__.RAST.CDS.5609, Achromobacter_insuavis_AXX_A__.RAST.CDS.2384, Achromobacter_insuavis_AXX_A__.RAST.CDS.6075, Achromobacter_insuavis_AXX_A__.RAST.CDS.6076, Achromobacter_insuavis_AXX_A__.RAST.CDS.5418, Achromobacter_insuavis_AXX_A__.RAST.CDS.226, Achromobacter_insuavis_AXX_A__.RAST.CDS.72, Achromobacter_insuavis_AXX_A__.RAST.CDS.4862, Achromobacter_insuavis_AXX_A__.RAST.CDS.4427, Achromobacter_insuavis_AXX_A__.RAST.CDS.1779, Achromobacter_insuavis_AXX_A__.RAST.CDS.5, Achromobacter_insuavis_AXX_A__.RAST.CDS.1358, Achromobacter_insuavis_AXX_A__.RAST.CDS.5381, Achromobacter_insuavis_AXX_A__.RAST.CDS.3785, Achromobacter_insuavis_AXX_A__.RAST.CDS.2916, Achromobacter_insuavis_AXX_A__.RAST.CDS.5196, Achromobacter_insuavis_AXX_A__.RAST.CDS.1415, Achromobacter_insuavis_AXX_A__.RAST.CDS.2090, Achromobacter_insuavis_AXX_A__.RAST.CDS.1105, Achromobacter_insuavis_AXX_A__.RAST.CDS.5352, Achromobacter_insuavis_AXX_A__.RAST.CDS.445, Achromobacter_insuavis_AXX_A__.RAST.CDS.2742, Achromobacter_insuavis_AXX_A__.RAST.CDS.1174, Achromobacter_insuavis_AXX_A__.RAST.CDS.1024, Achromobacter_insuavis_AXX_A__.RAST.CDS.4235, Achromobacter_insuavis_AXX_A__.RAST.CDS.3235, Achromobacter_insuavis_AXX_A__.RAST.CDS.6233, Achromobacter_insuavis_AXX_A__.RAST.CDS.4666, Achromobacter_insuavis_AXX_A__.RAST.CDS.5271, Achromobacter_insuavis_AXX_A__.RAST.CDS.3920, Achromobacter_insuavis_AXX_A__.RAST.CDS.2355, Achromobacter_insuavis_AXX_A__.RAST.CDS.2354, Achromobacter_insuavis_AXX_A__.RAST.CDS.3216, Achromobacter_insuavis_AXX_A__.RAST.CDS.2081, Achromobacter_insuavis_AXX_A__.RAST.CDS.4945